Metabolic pathways - Callithrix jacchus (white-tufted-ear marmoset) (part 2 of 14)
KEGG pathway cjc01100
Organism: Callithrix jacchus (white-tufted-ear marmoset) (Eukaryotes > Animals > Mammals > Primates)
Genes are placed on KEGG's reference pathway by orthology. The organism may not use every step.

[Fatty acid elongation in mitochondria (module M00085, complete in this genome)]
Step 11: (S)-3-Hydroxyoctanoyl-CoA <=> trans-Oct-2-enoyl-CoA. Reaction R04746 (ECHS1, EHHADH, HADHA), as in step 18 of module M00087.
Step 12: trans-Oct-2-enoyl-CoA <=> Octanoyl-CoA. Octanoyl-CoA + NADP+ <=> trans-Oct-2-enoyl-CoA + NADPH + H+ (R03776, EC 1.3.1.38). Catalysed by mitochondrial enoyl-[acyl-carrier protein] reductase / trans-2-enoyl-CoA reductase: 100393592, MECR.
Step 13: Octanoyl-CoA + Acetyl-CoA <=> 3-Oxodecanoyl-CoA. Reaction R03778 (ACAA2, HADHB, 100391255, ACAA1), as in step 16 of module M00087.
Step 14: 3-Oxodecanoyl-CoA <=> (S)-Hydroxydecanoyl-CoA. Reaction R04743 (HADH, EHHADH, HADHA), as in step 15 of module M00087.
Step 15: (S)-Hydroxydecanoyl-CoA <=> trans-Dec-2-enoyl-CoA. Reaction R04744 (ECHS1, EHHADH, HADHA), as in step 14 of module M00087.
Step 16: trans-Dec-2-enoyl-CoA <=> Decanoyl-CoA. Decanoyl-CoA + NADP+ <=> trans-Dec-2-enoyl-CoA + NADPH + H+ (R04753, EC 1.3.1.38). Catalysed by mitochondrial enoyl-[acyl-carrier protein] reductase / trans-2-enoyl-CoA reductase: 100393592, MECR.
Step 17: Decanoyl-CoA + Acetyl-CoA <=> 3-Oxododecanoyl-CoA. Reaction R04742 (ACAA2, HADHB, 100391255, ACAA1), as in step 12 of module M00087.
Step 18: 3-Oxododecanoyl-CoA <=> (S)-3-Hydroxydodecanoyl-CoA. Reaction R04741 (HADH, EHHADH, HADHA), as in step 11 of module M00087.
Step 19: (S)-3-Hydroxydodecanoyl-CoA <=> 2-trans-Dodecenoyl-CoA. Reaction R04170 (ECHS1, EHHADH, HADHA), as in step 10 of module M00087.
Step 20: 2-trans-Dodecenoyl-CoA <=> Lauroyl-CoA. Lauroyl-CoA + NADP+ <=> 2-trans-Dodecenoyl-CoA + NADPH + H+ (R03856, EC 1.3.1.38). Catalysed by mitochondrial enoyl-[acyl-carrier protein] reductase / trans-2-enoyl-CoA reductase: 100393592, MECR.
Step 21: Lauroyl-CoA + Acetyl-CoA <=> 3-Oxotetradecanoyl-CoA. Reaction R03858 (ACAA2, HADHB, 100391255, ACAA1), as in step 8 of module M00087.
Step 22: 3-Oxotetradecanoyl-CoA <=> (S)-3-Hydroxytetradecanoyl-CoA. Reaction R04739 (HADH, EHHADH, HADHA), as in step 7 of module M00087.
Step 23: (S)-3-Hydroxytetradecanoyl-CoA <=> trans-Tetradec-2-enoyl-CoA. Reaction R04740 (ECHS1, EHHADH, HADHA), as in step 6 of module M00087.
Step 24: trans-Tetradec-2-enoyl-CoA <=> Tetradecanoyl-CoA. Tetradecanoyl-CoA + NADP+ <=> trans-Tetradec-2-enoyl-CoA + NADPH + H+ (R03989, EC 1.3.1.38). Catalysed by mitochondrial enoyl-[acyl-carrier protein] reductase / trans-2-enoyl-CoA reductase: 100393592, MECR.
Step 25: Tetradecanoyl-CoA + Acetyl-CoA <=> 3-Oxopalmitoyl-CoA. Reaction R03991 (ACAA2, HADHB, 100391255, ACAA1), as in step 4 of module M00087.
Step 26: 3-Oxopalmitoyl-CoA <=> (S)-3-Hydroxyhexadecanoyl-CoA. Reaction R04737 (HADH, EHHADH, HADHA), as in step 3 of module M00087.
Step 27: (S)-3-Hydroxyhexadecanoyl-CoA <=> trans-Hexadec-2-enoyl-CoA. Reaction R04738 (ECHS1, EHHADH, HADHA), as in step 2 of module M00087.
Step 28: trans-Hexadec-2-enoyl-CoA <=> Palmitoyl-CoA. Palmitoyl-CoA + NADP+ <=> trans-Hexadec-2-enoyl-CoA + NADPH + H+ (R01278, EC 1.3.1.38). Catalysed by mitochondrial enoyl-[acyl-carrier protein] reductase / trans-2-enoyl-CoA reductase: 100393592, MECR.

[Cholesterol biosynthesis, FPP => cholesterol (module M00101, complete in this genome)]
Step 1: trans,trans-Farnesyl diphosphate <=> Presqualene diphosphate. 2 trans,trans-Farnesyl diphosphate <=> Diphosphate + Presqualene diphosphate (R00702, EC 2.5.1.21). Catalysed by farnesyl-diphosphate farnesyltransferase: 100405611, FDFT1 (100410988).
Step 2: Presqualene diphosphate <=> Squalene. Presqualene diphosphate + NADPH + H+ <=> Diphosphate + Squalene + NADP+ (R02872, EC 2.5.1.21). Catalysed by farnesyl-diphosphate farnesyltransferase: 100405611, FDFT1.
Step 3: Squalene <=> (S)-2,3-Epoxysqualene. Squalene + Oxygen + [Reduced NADPH---hemoprotein reductase] <=> (S)-2,3-Epoxysqualene + [Oxidized NADPH---hemoprotein reductase] + H2O (R02874, EC 1.14.14.17). Catalysed by squalene monooxygenase: SQLE (100410163).
Step 4: (S)-2,3-Epoxysqualene <=> Lanosterol (R03199, EC 5.4.99.7). Catalysed by lanosterol synthase: LSS (100409467).
Step 5: Lanosterol <=> 4,4-Dimethyl-5alpha-cholesta-8,14,24-trien-3beta-ol. Lanosterol + 3 [Reduced NADPH---hemoprotein reductase] + 3 Oxygen <=> 4,4-Dimethyl-5alpha-cholesta-8,14,24-trien-3beta-ol + Formate + 3 [Oxidized NADPH---hemoprotein reductase] + 4 H2O (R05640, EC 1.14.14.154). Catalysed by sterol 14alpha-demethylase: CYP51A1 (100403815), 103792683.
Step 6: 4,4-Dimethyl-5alpha-cholesta-8,14,24-trien-3beta-ol <=> 14-Demethyllanosterol. 14-Demethyllanosterol + NADP+ <=> 4,4-Dimethyl-5alpha-cholesta-8,14,24-trien-3beta-ol + NADPH + H+ (R05639, EC 1.3.1.70). Catalysed by Delta14-sterol reductase: TM7SF2 (100410497); Delta14-sterol reductase (lamin-B receptor): LBR (100415074).
Step 7: 14-Demethyllanosterol <=> 4alpha-Methylzymosterol-4-carboxylate. 14-Demethyllanosterol + 6 Ferrocytochrome b5 + 3 Oxygen + 6 H+ <=> 4alpha-Methylzymosterol-4-carboxylate + 6 Ferricytochrome b5 + 4 H2O (R07509, EC 1.14.18.9). Catalysed by methylsterol monooxygenase: MSMO1 (100398666).
Step 8: 4alpha-Methylzymosterol-4-carboxylate <=> 3-Keto-4-methylzymosterol. 4alpha-Methylzymosterol-4-carboxylate + NADP+ <=> 3-Keto-4-methylzymosterol + NADPH + H+ + CO2 (R07494, EC 1.1.1.170). Catalysed by sterol-4alpha-carboxylate 3-dehydrogenase (decarboxylating): NSDHL (100398582).
Step 9: 3-Keto-4-methylzymosterol <=> 4alpha-Methylzymosterol. 3-Keto-4-methylzymosterol + NADPH + H+ <=> 4alpha-Methylzymosterol + NADP+ (R07495, EC 1.1.1.270). Catalysed by 17beta-estradiol 17-dehydrogenase / 3beta-hydroxysteroid 3-dehydrogenase: HSD17B7 (100410416).
Step 10: 4alpha-Methylzymosterol <=> 4alpha-Carboxy-5alpha-cholesta-8,24-dien-3beta-ol. 4alpha-Methylzymosterol + 6 Ferrocytochrome b5 + 3 Oxygen + 6 H+ <=> 4alpha-Carboxy-5alpha-cholesta-8,24-dien-3beta-ol + 6 Ferricytochrome b5 + 4 H2O (R12403, EC 1.14.18.9). Catalysed by methylsterol monooxygenase: MSMO1.
Step 11: 4alpha-Carboxy-5alpha-cholesta-8,24-dien-3beta-ol <=> Zymosterone. 4alpha-Carboxy-5alpha-cholesta-8,24-dien-3beta-ol + NADP+ <=> Zymosterone + NADPH + H+ + CO2 (R12404, EC 1.1.1.170). Catalysed by sterol-4alpha-carboxylate 3-dehydrogenase (decarboxylating): NSDHL.
Step 12: Zymosterone <=> Zymosterol. Zymosterone + NADPH + H+ <=> Zymosterol + NADP+ (R12405, EC 1.1.1.270). Catalysed by 17beta-estradiol 17-dehydrogenase / 3beta-hydroxysteroid 3-dehydrogenase: HSD17B7.
Step 13: Zymosterol <=> 5alpha-Cholest-8-en-3beta-ol. Zymosterol + NADPH + H+ <=> 5alpha-Cholest-8-en-3beta-ol + NADP+ (R07498, EC 1.3.1.72). Catalysed by Delta24-sterol reductase: DHCR24 (100405876).
Step 14: 5alpha-Cholest-8-en-3beta-ol <=> Lathosterol. Lathosterol <=> 5alpha-Cholest-8-en-3beta-ol (R03353, EC 5.3.3.5). Catalysed by cholestenol Delta-isomerase: EBP (100398463).
Step 15: Lathosterol <=> 7-Dehydrocholesterol. Lathosterol + 2 Ferrocytochrome b5 + Oxygen + 2 H+ <=> 7-Dehydrocholesterol + 2 Ferricytochrome b5 + 2 H2O (R07215, EC 1.14.19.20). Catalysed by Delta7-sterol 5-desaturase: SC5D (100387284), 100392016.
Step 16: 7-Dehydrocholesterol <=> Cholesterol. Cholesterol + NAD+ <=> 7-Dehydrocholesterol + NADH + H+ (R01451, EC 1.3.1.21). Catalysed by 7-dehydrocholesterol reductase: DHCR7 (100414321). Alternatively: Cholesterol + NADP+ <=> 7-Dehydrocholesterol + NADPH + H+ (R01456, EC 1.3.1.21). Catalysed by 7-dehydrocholesterol reductase: DHCR7.

[N-glycan precursor biosynthesis (module M00055, complete in this genome)]
Step 1: Dolichyl phosphate <=> N-Acetyl-D-glucosaminyldiphosphodolichol. UDP-N-acetyl-alpha-D-glucosamine + Dolichyl phosphate <=> UMP + N-Acetyl-D-glucosaminyldiphosphodolichol (R05969, EC 2.7.8.15). Catalysed by UDP-N-acetylglucosamine--dolichyl-phosphate N-acetylglucosaminephosphotransferase: DPAGT1 (100385013).
Step 2: N-Acetyl-D-glucosaminyldiphosphodolichol <=> N,N'-Chitobiosyldiphosphodolichol. UDP-N-acetyl-D-glucosamine + N-Acetyl-D-glucosaminyldiphosphodolichol <=> UDP + N,N'-Chitobiosyldiphosphodolichol (R05970, EC 2.4.1.141). Catalysed by beta-1,4-N-acetylglucosaminyltransferase: ALG13 (100398580); beta-1,4-N-acetylglucosaminyltransferase: ALG14 (100396426).
Step 3: N,N'-Chitobiosyldiphosphodolichol <=> (GlcNAc)2 (Man)1 (PP-Dol)1. GDP-D-mannose + N,N'-Chitobiosyldiphosphodolichol <=> GDP + G00003 (R05972, EC 2.4.1.142). Catalysed by beta-1,4-mannosyltransferase: ALG1 (100400085).
Step 4: (GlcNAc)2 (Man)1 (PP-Dol)1 <=> (GlcNAc)2 (Man)2 (PP-Dol)1. GDP-D-mannose + G00003 <=> GDP + G00004 (R05973, EC 2.4.1.132). Catalysed by alpha-1,3/alpha-1,6-mannosyltransferase: ALG2 (100388149).
Step 5: (GlcNAc)2 (Man)2 (PP-Dol)1 <=> (GlcNAc)2 (Man)3 (PP-Dol)1. GDP-D-mannose + G00004 <=> GDP + G00005 (R06238, EC 2.4.1.257). Catalysed by alpha-1,3/alpha-1,6-mannosyltransferase: ALG2.
Step 6: (GlcNAc)2 (Man)3 (PP-Dol)1 <=> (GlcNAc)2 (Man)4 (PP-Dol)1. G00005 + GDP-D-mannose <=> G10526 + GDP (R06127, EC 2.4.1.131). Catalysed by alpha-1,2-mannosyltransferase: 100387786, ALG11 (118153096).
Step 7: (GlcNAc)2 (Man)4 (PP-Dol)1 <=> (GlcNAc)2 (Man)5 (PP-Dol)1. G10526 + GDP-D-mannose <=> G00006 + GDP (R06128, EC 2.4.1.131). Catalysed by alpha-1,2-mannosyltransferase: 100387786, ALG11.
Step 8: (GlcNAc)2 (Man)5 (PP-Dol)1 <=> (GlcNAc)2 (Man)6 (PP-Dol)1. Dolichyl phosphate D-mannose + G00006 <=> Dolichyl phosphate + G10595 (R06258, EC 2.4.1.258). Catalysed by alpha-1,3-mannosyltransferase: ALG3 (100390805).
Step 9: (GlcNAc)2 (Man)6 (PP-Dol)1 <=> (GlcNAc)2 (Man)7 (PP-Dol)1. Dolichyl phosphate D-mannose + G10595 <=> Dolichyl phosphate + G10596 (R06259, EC 2.4.1.259). Catalysed by alpha-1,2-mannosyltransferase: ALG9 (100409047).
Step 10: (GlcNAc)2 (Man)7 (PP-Dol)1 <=> (GlcNAc)2 (Man)8 (PP-Dol)1. Dolichyl phosphate D-mannose + G10596 <=> Dolichyl phosphate + G10597 (R06260, EC 2.4.1.260). Catalysed by alpha-1,6-mannosyltransferase: ALG12 (100392255).
Step 11: (GlcNAc)2 (Man)8 (PP-Dol)1 <=> (GlcNAc)2 (Man)9 (PP-Dol)1. Dolichyl phosphate D-mannose + G10597 <=> Dolichyl phosphate + G00007 (R06261, EC 2.4.1.261). Catalysed by alpha-1,2-mannosyltransferase: ALG9.
Step 12: From the substrate of step 1: Dolichyl phosphate <=> Dolichyl beta-D-glucosyl phosphate. UDP-glucose + Dolichyl phosphate <=> UDP + Dolichyl beta-D-glucosyl phosphate (R01005, EC 2.4.1.117). Catalysed by dolichyl-phosphate beta-glucosyltransferase: ALG5 (100405365).
Step 13: Dolichyl beta-D-glucosyl phosphate + (GlcNAc)2 (Man)9 (PP-Dol)1 <=> (Glc)1 (GlcNAc)2 (Man)9 (PP-Dol)1. Dolichyl D-glucosyl phosphate + G00007 <=> Dolichyl phosphate + G10598 (R06262, EC 2.4.1.267). Catalysed by alpha-1,3-glucosyltransferase: ALG6 (100413929).
Step 14: (Glc)1 (GlcNAc)2 (Man)9 (PP-Dol)1 <=> (Glc)2 (GlcNAc)2 (Man)9 (PP-Dol)1. Dolichyl D-glucosyl phosphate + G10598 <=> Dolichyl phosphate + G10599 (R06263, EC 2.4.1.265). Catalysed by alpha-1,3-glucosyltransferase: ALG8 (100410610).
Step 15: (Glc)2 (GlcNAc)2 (Man)9 (PP-Dol)1 <=> (Glc)3 (GlcNAc)2 (Man)9 (PP-Dol)1. Dolichyl D-glucosyl phosphate + G10599 <=> Dolichyl phosphate + G00008 (R06264, EC 2.4.1.256). Catalysed by alpha-1,2-glucosyltransferase: ALG10 (100414177).

[Citrate cycle (TCA cycle, Krebs cycle) (module M00009, complete in this genome)]
Step 1: Acetyl-CoA + Oxaloacetate <=> Citrate. Citrate + CoA <=> Acetyl-CoA + H2O + Oxaloacetate (R00351, EC 2.3.3.1). Catalysed by citrate synthase: CS (100413462).
Step 2: Citrate <=> Isocitrate. Citrate <=> cis-Aconitate + H2O (R01325, EC 4.2.1.3). Catalysed by aconitate hydratase: 100412501, ACO1 (100415290). Then: Isocitrate <=> cis-Aconitate + H2O (R01900, EC 4.2.1.3). Catalysed by aconitate hydratase: 100412501, ACO1. Alternatively: Citrate <=> Isocitrate (R01324, EC 4.2.1.3). Catalysed by aconitate hydratase: 100412501, ACO1.
Step 3: Isocitrate <=> 2-Oxoglutarate. Isocitrate + NADP+ <=> Oxalosuccinate + NADPH + H+ (R01899, EC 1.1.1.42). Catalysed by isocitrate dehydrogenase: IDH2 (100391590), IDH1 (100414768). Then: Oxalosuccinate <=> 2-Oxoglutarate + CO2 (R00268, EC 1.1.1.42). Catalysed by isocitrate dehydrogenase: IDH2, IDH1. Alternatively: Isocitrate + NADP+ <=> 2-Oxoglutarate + CO2 + NADPH + H+ (R00267, EC 1.1.1.42). Catalysed by isocitrate dehydrogenase: IDH2, IDH1. Alternatively: Isocitrate + NAD+ <=> 2-Oxoglutarate + CO2 + NADH + H+ (R00709, EC 1.1.1.41). Catalysed by isocitrate dehydrogenase (NAD+): IDH3B (100403538), IDH3G (100405727), IDH3A (100413152).
Step 4: 2-Oxoglutarate + Enzyme N6-(lipoyl)lysine => [Dihydrolipoyllysine-residue succinyltransferase] S-succinyldihydrolipoyllysine. 2-Oxoglutarate + Thiamin diphosphate <=> 3-Carboxy-1-hydroxypropyl-ThPP + CO2 (R00621, EC 1.2.4.2). Catalysed by 2-oxoglutarate dehydrogenase E1 component: OGDHL (100385269), OGDH (100386666). Then: 3-Carboxy-1-hydroxypropyl-ThPP + Enzyme N6-(lipoyl)lysine <=> [Dihydrolipoyllysine-residue succinyltransferase] S-succinyldihydrolipoyllysine + Thiamin diphosphate (R03316, EC 1.2.4.2). Catalysed by 2-oxoglutarate dehydrogenase E1 component: OGDHL, OGDH. Alternatively: 2-Oxoglutarate + Enzyme N6-(lipoyl)lysine <=> [Dihydrolipoyllysine-residue succinyltransferase] S-succinyldihydrolipoyllysine + CO2 (R01700, EC 1.2.4.2). Catalysed by 2-oxoglutarate dehydrogenase E1 component: OGDHL, OGDH.
Step 5: [Dihydrolipoyllysine-residue succinyltransferase] S-succinyldihydrolipoyllysine => Succinyl-CoA + Enzyme N6-(dihydrolipoyl)lysine. Succinyl-CoA + Enzyme N6-(dihydrolipoyl)lysine <=> CoA + [Dihydrolipoyllysine-residue succinyltransferase] S-succinyldihydrolipoyllysine (R02570, EC 2.3.1.61). Catalysed by 2-oxoglutarate dehydrogenase E2 component (dihydrolipoamide succinyltransferase): 100405938, DLST (100410726).
Step 6: Enzyme N6-(dihydrolipoyl)lysine <=> Enzyme N6-(lipoyl)lysine. Enzyme N6-(dihydrolipoyl)lysine + NAD+ <=> Enzyme N6-(lipoyl)lysine + NADH + H+ (R07618, EC 1.8.1.4). Catalysed by dihydrolipoyl dehydrogenase: DLD (100399824).
Step 7: Succinyl-CoA <=> Succinate. GTP + Succinate + CoA <=> GDP + Orthophosphate + Succinyl-CoA (R00432, EC 6.2.1.4). Catalysed by succinyl-CoA synthetase alpha subunit: SUCLG1 (100386944); succinyl-CoA synthetase beta subunit: SUCLG2 (100389121), SUCLA2 (100400096). Alternatively: ITP + Succinate + CoA <=> IDP + Orthophosphate + Succinyl-CoA (R00727, EC 6.2.1.4). Catalysed by succinyl-CoA synthetase alpha subunit: SUCLG1; succinyl-CoA synthetase beta subunit: SUCLG2, SUCLA2.
Step 8: Succinate <=> Fumarate. Quinone + Succinate <=> Hydroquinone + Fumarate (R02164, EC 1.3.5.1). Catalysed by succinate dehydrogenase (ubiquinone) flavoprotein subunit: SDHA (100400483); succinate dehydrogenase (ubiquinone) iron-sulfur subunit: SDHB (100403702); succinate dehydrogenase (ubiquinone) cytochrome b560 subunit: SDHC (100386976); succinate dehydrogenase (ubiquinone) membrane anchor subunit: SDHD (100413949), 103788262.
Step 9: Fumarate <=> (S)-Malate. (S)-Malate <=> Fumarate + H2O (R01082, EC 4.2.1.2). Catalysed by fumarate hydratase, class II: 100402453, FH (100404499).
Step 10: (S)-Malate <=> Oxaloacetate. (S)-Malate + NAD+ <=> Oxaloacetate + NADH + H+ (R00342, EC 1.1.1.37). Catalysed by malate dehydrogenase: 100388491, MDH1 (100402890); malate dehydrogenase: MDH2 (100407619).

[Pentose phosphate pathway (Pentose phosphate cycle) (module M00004, complete in this genome)]
Step 1: beta-D-Glucose 6-phosphate <=> D-Glucono-1,5-lactone 6-phosphate. beta-D-Glucose 6-phosphate + NADP+ <=> D-Glucono-1,5-lactone 6-phosphate + NADPH + H+ (R02736, EC 1.1.1.363, 1.1.1.49). Catalysed by glucose-6-phosphate 1-dehydrogenase: G6PD (100388810); hexose-6-phosphate dehydrogenase: H6PD (100386191). Alternatively: beta-D-Glucose 6-phosphate + NAD+ <=> D-Glucono-1,5-lactone 6-phosphate + NADH + H+ (R10907, EC 1.1.1.363). Catalysed by glucose-6-phosphate 1-dehydrogenase: G6PD.
Step 2: D-Glucono-1,5-lactone 6-phosphate <=> 6-Phospho-D-gluconate. D-Glucono-1,5-lactone 6-phosphate + H2O <=> 6-Phospho-D-gluconate (R02035, EC 3.1.1.31). Catalysed by 6-phosphogluconolactonase: PGLS (100403295); hexose-6-phosphate dehydrogenase: H6PD.
Step 3: 6-Phospho-D-gluconate <=> D-Ribulose 5-phosphate. 6-Phospho-D-gluconate + NADP+ <=> D-Ribulose 5-phosphate + CO2 + NADPH + H+ (R01528, EC 1.1.1.44). Catalysed by 6-phosphogluconate dehydrogenase: PGD (100401515). Alternatively: 6-Phospho-D-gluconate + NAD+ <=> D-Ribulose 5-phosphate + CO2 + NADH + H+ (R10221, EC 1.1.1.343). Catalysed by 6-phosphogluconate dehydrogenase: PGD.
Step 4: D-Ribulose 5-phosphate <=> D-Xylulose 5-phosphate (R01529, EC 5.1.3.1). Catalysed by ribulose-phosphate 3-epimerase: RPE (100400654).
Step 5: From the product of step 3: D-Ribulose 5-phosphate <=> D-Ribose 5-phosphate. D-Ribose 5-phosphate <=> D-Ribulose 5-phosphate (R01056, EC 5.3.1.6). Catalysed by ribose 5-phosphate isomerase A: RPIA (100393831).
Step 6: D-Ribose 5-phosphate + D-Xylulose 5-phosphate <=> Sedoheptulose 7-phosphate + D-Glyceraldehyde 3-phosphate. Sedoheptulose 7-phosphate + D-Glyceraldehyde 3-phosphate <=> D-Ribose 5-phosphate + D-Xylulose 5-phosphate (R01641, EC 2.2.1.1). Catalysed by transketolase: TKT (100396350), TKTL2 (100414355), TKTL1 (100414988).
Step 7: Sedoheptulose 7-phosphate + D-Glyceraldehyde 3-phosphate <=> D-Erythrose 4-phosphate + D-Fructose 6-phosphate (R08575, EC 2.2.1.2). Catalysed by transaldolase: TALDO1 (100404318).
Step 8: D-Erythrose 4-phosphate + D-Xylulose 5-phosphate <=> D-Fructose 6-phosphate + D-Glyceraldehyde 3-phosphate. D-Fructose 6-phosphate + D-Glyceraldehyde 3-phosphate <=> D-Erythrose 4-phosphate + D-Xylulose 5-phosphate (R01067, EC 2.2.1.1). Catalysed by transketolase: TKT, TKTL2, TKTL1.
Step 9: D-Fructose 6-phosphate <=> alpha-D-Glucose 6-phosphate. alpha-D-Glucose 6-phosphate <=> D-Fructose 6-phosphate (R13199, EC 5.3.1.9). Catalysed by glucose-6-phosphate isomerase: GPI (100399188).
Step 10: alpha-D-Glucose 6-phosphate <=> beta-D-Glucose 6-phosphate (R02739, EC 5.3.1.9). Catalysed by glucose-6-phosphate isomerase: GPI.

[Glycolysis (Embden-Meyerhof pathway), glucose => pyruvate (module M00001, complete in this genome)]
Step 1: alpha-D-Glucose <=> alpha-D-Glucose 6-phosphate. ATP + alpha-D-Glucose <=> ADP + alpha-D-Glucose 6-phosphate (R01786, EC 2.7.1.1, 2.7.1.2). Catalysed by hexokinase: HKDC1 (100385141), HK2 (100396473), 100404624, HK1 (100413117), HK3 (100415061); glucokinase: GCK (100409392). Alternatively: alpha-D-Glucose + ADP <=> alpha-D-Glucose 6-phosphate + AMP (R09085, EC 2.7.1.147). Catalysed by ADP-dependent glucokinase: ADPGK (100385481).
Step 2: alpha-D-Glucose 6-phosphate <=> D-Fructose 6-phosphate. Reaction R13199 (GPI), as in step 9 of module M00004.
Step 3: D-Fructose 6-phosphate <=> D-Fructose 1,6-bisphosphate. ATP + D-Fructose 6-phosphate <=> ADP + D-Fructose 1,6-bisphosphate (R00756, EC 2.7.1.11). Catalysed by 6-phosphofructokinase 1: PFKL (100393627), PFKP (100403074), PFKM (100403092).
Step 4: D-Fructose 1,6-bisphosphate <=> Glycerone phosphate + D-Glyceraldehyde 3-phosphate (R01068, EC 4.1.2.13). Catalysed by fructose-bisphosphate aldolase, class I: ALDOB (100390438), ALDOC (100408520), 100895436, ALDOA (103796602).
Step 5: Glycerone phosphate <=> D-Glyceraldehyde 3-phosphate. D-Glyceraldehyde 3-phosphate <=> Glycerone phosphate (R01015, EC 5.3.1.1). Catalysed by triosephosphate isomerase (TIM): TPI1 (100408059).
Step 6: D-Glyceraldehyde 3-phosphate <=> 3-Phospho-D-glyceroyl phosphate. D-Glyceraldehyde 3-phosphate + Orthophosphate + NAD+ <=> 3-Phospho-D-glyceroyl phosphate + NADH + H+ (R01061, EC 1.2.1.12). Catalysed by glyceraldehyde 3-phosphate dehydrogenase (phosphorylating): 100388362, 100395119, 100395456, 100396994, 100404323, 100404960, GAPDH (100412621), 100414170, 108588250; glyceraldehyde-3-phosphate dehydrogenase (phosphorylating), spermatogenic: GAPDHS (100389039).
Step 7: 3-Phospho-D-glyceroyl phosphate <=> 3-Phospho-D-glycerate. ATP + 3-Phospho-D-glycerate <=> ADP + 3-Phospho-D-glyceroyl phosphate (R01512, EC 2.7.2.3). Catalysed by phosphoglycerate kinase: PGK1 (100392550), PGK2 (100394703), 100403775.
Step 8: 3-Phospho-D-glycerate <=> 2-Phospho-D-glycerate. 2-Phospho-D-glycerate <=> 3-Phospho-D-glycerate (R01518, EC 5.4.2.11). Catalysed by 2,3-bisphosphoglycerate-dependent phosphoglycerate mutase: PGAM1 (100400929), PGAM2 (100407214), 100413092; bisphosphoglycerate/phosphoglycerate mutase: BPGM (100386672), 128928554.
Step 9: 2-Phospho-D-glycerate <=> Phosphoenolpyruvate. 2-Phospho-D-glycerate <=> Phosphoenolpyruvate + H2O (R00658, EC 4.2.1.11). Catalysed by enolase 1/2/3: ENO3 (100391942), 100398660, 100400153, ENO2 (100409160), ENO1 (100415373), 118145733; enolase 4: ENO4 (100393572).
Step 10: Phosphoenolpyruvate <=> Pyruvate. ATP + Pyruvate <=> ADP + Phosphoenolpyruvate (R00200, EC 2.7.1.40). Catalysed by pyruvate kinase: LOC100389879 (100389879), PKM (100412392); pyruvate kinase isozymes R/L: PKLR (100391903).

[O-glycan biosynthesis, mannose type (core M3) (module M00872, complete in this genome)]
Step 1: Dolichyl phosphate D-mannose + [Protein]-L-serine <=> (Man)1 (Ser/Thr)1. Dolichyl phosphate D-mannose + [Protein]-L-serine <=> Dolichyl phosphate + G13027 (R07620, EC 2.4.1.109). Catalysed by dolichyl-phosphate-mannose-protein mannosyltransferase: POMT2 (100400916), POMT1 (100401935).
Step 2: (Man)1 (Ser/Thr)1 <=> (GlcNAc)1 (Man)1 (Ser/Thr)1. UDP-N-acetyl-D-glucosamine + G13027 <=> UDP + G13087 (R11407, EC 2.4.1.312). Catalysed by protein O-mannose beta-1,4-N-acetylglucosaminyltransferase: POMGNT2 (100387902).
Step 3: (GlcNAc)1 (Man)1 (Ser/Thr)1 <=> O-mannose core M3. G13087 + UDP-N-acetyl-D-galactosamine <=> O-mannose core M3 + UDP (R12292, EC 2.4.1.313). Catalysed by beta-1,3-N-acetylgalactosaminyltransferase 2: B3GALNT2 (100413278).
Step 4: O-mannose core M3 <=> Phospho-core M3. O-mannose core M3 + ATP <=> Phospho-core M3 + ADP (R12293, EC 2.7.1.183). Catalysed by glycoprotein-mannosyl O6-kinase: POMK (100403123).
Step 5: New starting compound: CTP + D-Ribitol 5-phosphate <=> CDP-ribitol. CTP + D-Ribitol 5-phosphate <=> Diphosphate + CDP-ribitol (R02921, EC 2.7.7.40). Catalysed by D-ribitol-5-phosphate cytidylyltransferase: CRPPA (100391839).
Step 6: CDP-ribitol + Phospho-core M3 <=> (GalNAc)1 (GlcNAc)1 (Man)1 (Rib-ol)1 (P)2 (Ser/Thr)1. Phospho-core M3 + CDP-ribitol <=> G13093 + CMP (R12294, EC 2.7.8.-). Catalysed by fukutin: FKTN (100405050).
Step 7: (GalNAc)1 (GlcNAc)1 (Man)1 (Rib-ol)1 (P)2 (Ser/Thr)1 <=> (GalNAc)1 (GlcNAc)1 (Man)1 (Rib-ol)2 (P)3 (Ser/Thr)1. G13093 + CDP-ribitol <=> G13094 + CMP (R12295, EC 2.7.8.-). Catalysed by fukutin-related protein: FKRP (100385568).
Step 8: (GalNAc)1 (GlcNAc)1 (Man)1 (Rib-ol)2 (P)3 (Ser/Thr)1 <=> (GalNAc)1 (GlcNAc)1 (Man)1 (Rib-ol)2 (Xyl)1 (P)3 (Ser/Thr)1. UDP-D-xylose + G13094 <=> UDP + G13095 (R12244, EC 2.4.2.61). Catalysed by alpha-dystroglycan beta1,4-xylosyltransferase: RXYLT1 (100396930).
Step 9: (GalNAc)1 (GlcNAc)1 (Man)1 (Rib-ol)2 (Xyl)1 (P)3 (Ser/Thr)1 <=> (GalNAc)1 (GlcA)1 (GlcNAc)1 (Man)1 (Rib-ol)2 (Xyl)1 (P)3 (Ser/Thr)1. G13095 + UDP-D-glucuronate <=> G13096 + UDP (R12296, EC 2.4.1.-). Catalysed by beta-1,4-glucuronyltransferase 1: B4GAT1 (100396330).
Step 10: (GalNAc)1 (GlcA)1 (GlcNAc)1 (Man)1 (Rib-ol)2 (Xyl)1 (P)3 (Ser/Thr)1 <=> (GalNAc)1 (GlcA)1 (GlcNAc)1 (Man)1 (Rib-ol)2 (Xyl)2 (P)3 (Ser/Thr)1. G13096 + UDP-D-xylose <=> G13097 + UDP (R12297, EC 2.4.2.-). Catalysed by glycosyltransferase-like protein LARGE: LARGE1 (100410756), LARGE2 (100414072).
Step 11: (GalNAc)1 (GlcA)1 (GlcNAc)1 (Man)1 (Rib-ol)2 (Xyl)2 (P)3 (Ser/Thr)1 <=> (GalNAc)1 (GlcA)2 (GlcNAc)1 (Man)1 (Rib-ol)2 (Xyl)2 (P)3 (Ser/Thr)1. G13097 + UDP-D-glucuronate <=> G13098 + UDP (R12298, EC 2.4.1.-). Catalysed by glycosyltransferase-like protein LARGE: LARGE1, LARGE2.

[De novo purine biosynthesis, PRPP + glutamine => IMP (module M00048, complete in this genome)]
Step 1: 5-Phospho-alpha-D-ribose 1-diphosphate + L-Glutamine <=> 5-Phosphoribosylamine. 5-Phosphoribosylamine + Diphosphate + L-Glutamate <=> L-Glutamine + 5-Phospho-alpha-D-ribose 1-diphosphate + H2O (R01072, EC 2.4.2.14). Catalysed by amidophosphoribosyltransferase: PPAT (100415443).
Step 2: 5-Phosphoribosylamine <=> 5'-Phosphoribosylglycinamide. ATP + 5-Phosphoribosylamine + Glycine <=> ADP + Orthophosphate + 5'-Phosphoribosylglycinamide (R04144, EC 6.3.4.13). Catalysed by phosphoribosylamine--glycine ligase / phosphoribosylglycinamide formyltransferase / phosphoribosylformylglycinamidine cyclo-ligase: GART (100412337).
Step 3: 5'-Phosphoribosylglycinamide <=> 5'-Phosphoribosyl-N-formylglycinamide. 10-Formyltetrahydrofolate + 5'-Phosphoribosylglycinamide <=> Tetrahydrofolate + 5'-Phosphoribosyl-N-formylglycinamide (R04325, EC 2.1.2.2). Catalysed by phosphoribosylamine--glycine ligase / phosphoribosylglycinamide formyltransferase / phosphoribosylformylglycinamidine cyclo-ligase: GART.
Step 4: 5'-Phosphoribosyl-N-formylglycinamide <=> 2-(Formamido)-N1-(5'-phosphoribosyl)acetamidine. ATP + 5'-Phosphoribosyl-N-formylglycinamide + L-Glutamine + H2O <=> ADP + Orthophosphate + 2-(Formamido)-N1-(5'-phosphoribosyl)acetamidine + L-Glutamate (R04463, EC 6.3.5.3). Catalysed by phosphoribosylformylglycinamidine synthase: PFAS (100405474).
Step 5: 2-(Formamido)-N1-(5'-phosphoribosyl)acetamidine <=> Aminoimidazole ribotide. ATP + 2-(Formamido)-N1-(5'-phosphoribosyl)acetamidine <=> ADP + Orthophosphate + Aminoimidazole ribotide (R04208, EC 6.3.3.1). Catalysed by phosphoribosylamine--glycine ligase / phosphoribosylglycinamide formyltransferase / phosphoribosylformylglycinamidine cyclo-ligase: GART.
Step 6: Aminoimidazole ribotide <=> 5-Carboxyamino-1-(5-phospho-D-ribosyl)imidazole. Reaction R07404. No gene is listed for this step.
Step 7: 5-Carboxyamino-1-(5-phospho-D-ribosyl)imidazole <=> 1-(5-Phospho-D-ribosyl)-5-amino-4-imidazolecarboxylate. Reaction R07405. No gene is listed for this step.
- Alternative to steps 6-7: Aminoimidazole ribotide <=> 1-(5-Phospho-D-ribosyl)-5-amino-4-imidazolecarboxylate. 1-(5-Phospho-D-ribosyl)-5-amino-4-imidazolecarboxylate <=> Aminoimidazole ribotide + CO2 (R04209, EC 4.1.1.21). Catalysed by phosphoribosylaminoimidazole carboxylase / phosphoribosylaminoimidazole-succinocarboxamide synthase: PAICS (100390231).
Step 8: 1-(5-Phospho-D-ribosyl)-5-amino-4-imidazolecarboxylate <=> 1-(5'-Phosphoribosyl)-5-amino-4-(N-succinocarboxamide)-imidazole. ATP + 1-(5-Phospho-D-ribosyl)-5-amino-4-imidazolecarboxylate + L-Aspartate <=> ADP + Orthophosphate + 1-(5'-Phosphoribosyl)-5-amino-4-(N-succinocarboxamide)-imidazole (R04591, EC 6.3.2.6). Catalysed by phosphoribosylaminoimidazole carboxylase / phosphoribosylaminoimidazole-succinocarboxamide synthase: PAICS.
Step 9: 1-(5'-Phosphoribosyl)-5-amino-4-(N-succinocarboxamide)-imidazole <=> 1-(5'-Phosphoribosyl)-5-amino-4-imidazolecarboxamide. 1-(5'-Phosphoribosyl)-5-amino-4-(N-succinocarboxamide)-imidazole <=> Fumarate + 1-(5'-Phosphoribosyl)-5-amino-4-imidazolecarboxamide (R04559, EC 4.3.2.2). Catalysed by adenylosuccinate lyase: ADSL (100393664).
Step 10: 1-(5'-Phosphoribosyl)-5-amino-4-imidazolecarboxamide <=> 1-(5'-Phosphoribosyl)-5-formamido-4-imidazolecarboxamide. 10-Formyltetrahydrofolate + 1-(5'-Phosphoribosyl)-5-amino-4-imidazolecarboxamide <=> Tetrahydrofolate + 1-(5'-Phosphoribosyl)-5-formamido-4-imidazolecarboxamide (R04560, EC 2.1.2.3). Catalysed by phosphoribosylaminoimidazolecarboxamide formyltransferase / IMP cyclohydrolase: 100395504, ATIC (100405612).
Step 11: 1-(5'-Phosphoribosyl)-5-formamido-4-imidazolecarboxamide <=> IMP. IMP + H2O <=> 1-(5'-Phosphoribosyl)-5-formamido-4-imidazolecarboxamide (R01127, EC 3.5.4.10). Catalysed by phosphoribosylaminoimidazolecarboxamide formyltransferase / IMP cyclohydrolase: 100395504, ATIC.

[Lysine degradation, lysine => saccharopine => acetoacetyl-CoA (module M00032, complete in this genome)]
Step 1: L-Lysine <=> N6-(L-1,3-Dicarboxypropyl)-L-lysine. N6-(L-1,3-Dicarboxypropyl)-L-lysine + NADP+ + H2O <=> L-Lysine + 2-Oxoglutarate + NADPH + H+ (R00716, EC 1.5.1.8). Catalysed by alpha-aminoadipic semialdehyde synthase: AASS (100385723).
Step 2: N6-(L-1,3-Dicarboxypropyl)-L-lysine <=> L-2-Aminoadipate 6-semialdehyde. N6-(L-1,3-Dicarboxypropyl)-L-lysine + NAD+ + H2O <=> L-Glutamate + L-2-Aminoadipate 6-semialdehyde + NADH + H+ (R02313, EC 1.5.1.9). Catalysed by alpha-aminoadipic semialdehyde synthase: AASS.
Step 3: L-2-Aminoadipate 6-semialdehyde <=> L-2-Aminoadipate. L-2-Aminoadipate 6-semialdehyde + NAD+ + H2O <=> L-2-Aminoadipate + NADH + H+ (R03102, EC 1.2.1.31). Catalysed by aldehyde dehydrogenase family 7 member A1: 100401828, ALDH7A1 (100410565). Alternatively: L-2-Aminoadipate 6-semialdehyde + NADP+ + H2O <=> L-2-Aminoadipate + NADPH + H+ (R03103, EC 1.2.1.31). Catalysed by aldehyde dehydrogenase family 7 member A1: 100401828, ALDH7A1.
Step 4: L-2-Aminoadipate <=> 2-Oxoadipate. L-2-Aminoadipate + 2-Oxoglutarate <=> 2-Oxoadipate + L-Glutamate (R01939, EC 2.6.1.39). Catalysed by kynurenine/2-aminoadipate aminotransferase: AADAT (100403876).
Step 5: 2-Oxoadipate + Enzyme N6-(lipoyl)lysine => [Dihydrolipoyllysine-residue succinyltransferase] S-glutaryldihydrolipoyllysine. 2-Oxoadipate + Enzyme N6-(lipoyl)lysine <=> [Dihydrolipoyllysine-residue succinyltransferase] S-glutaryldihydrolipoyllysine + CO2 (R01940, EC 1.2.4.-). Catalysed by 2-oxoadipate dehydrogenase E1 component: DHTKD1 (100385948). Alternatively: 2-Oxoadipate + Thiamin diphosphate <=> 4-Carboxy-1-hydroxybutyryl-ThPP + CO2 (R13166, EC 1.2.4.-). Catalysed by 2-oxoadipate dehydrogenase E1 component: DHTKD1. Then: 4-Carboxy-1-hydroxybutyryl-ThPP + Enzyme N6-(lipoyl)lysine <=> [Dihydrolipoyllysine-residue succinyltransferase] S-glutaryldihydrolipoyllysine + Thiamin diphosphate (R13167, EC 1.2.4.-). Catalysed by 2-oxoadipate dehydrogenase E1 component: DHTKD1.
Step 6: [Dihydrolipoyllysine-residue succinyltransferase] S-glutaryldihydrolipoyllysine => Glutaryl-CoA. Glutaryl-CoA + Enzyme N6-(dihydrolipoyl)lysine <=> CoA + [Dihydrolipoyllysine-residue succinyltransferase] S-glutaryldihydrolipoyllysine (R02571, EC 2.3.1.61). Catalysed by 2-oxoglutarate dehydrogenase E2 component (dihydrolipoamide succinyltransferase): 100405938, DLST.
- Alternative to steps 5-6: 2-Oxoadipate <=> Glutaryl-CoA. 2-Oxoadipate + CoA + NAD+ <=> Glutaryl-CoA + CO2 + NADH + H+ (R01933, EC 1.2.1.-). Catalysed by dihydrolipoyl dehydrogenase: DLD; 2-oxoglutarate dehydrogenase E2 component (dihydrolipoamide succinyltransferase): 100405938, DLST; 2-oxoadipate dehydrogenase E1 component: DHTKD1.
Step 7: New starting compound: Enzyme N6-(dihydrolipoyl)lysine <=> Enzyme N6-(lipoyl)lysine. Reaction R07618 (DLD), as in step 6 of module M00009.
